Cardiolipin Biosynthesis CL(10:0/i-16:0/20:0/a-21:0) (PW183423)

Organism: Homo sapiens
Category: Metabolic

Description
Cardiolipin (CL) is an important component of the inner mitochondrial membrane where it constitutes about 20% of the total lipid composition. It is essential for the optimal function of numerous enzymes that are involved in mitochondrial energy metabolism (Wikipedia). Cardiolipin biosynthesis occurs mainly in the mitochondria, but there also exists an alternative synthesis route for CDP-diacylglycerol that takes place in the endoplasmic reticulum. This second route may supplement this pathway. All membrane-localized enzymes are coloured dark green in the image. First, dihydroxyacetone phosphate (or glycerone phosphate) from glycolysis is used by the cytosolic enzyme glycerol-3-phosphate dehydrogenase [NAD(+)] to synthesize sn-glycerol 3-phosphate. Second, the mitochondrial outer membrane enzyme glycerol-3-phosphate acyltransferase esterifies an acyl-group to the sn-1 position of sn-glycerol 3-phosphate to form 1-acyl-sn-glycerol 3-phosphate (lysophosphatidic acid or LPA). Third, the enzyme 1-acyl-sn-glycerol-3-phosphate acyltransferase converts LPA into phosphatidic acid (PA or 1,2-diacyl-sn-glycerol 3-phosphate) by esterifying an acyl-group to the sn-2 position of the glycerol backbone. PA is then transferred to the inner mitochondrial membrane to continue cardiolipin synthesis. Fourth, magnesium-dependent phosphatidate cytidylyltransferase catalyzes the conversion of PA into CDP-diacylglycerol. Fifth, CDP-diacylglycerol--glycerol-3-phosphate 3-phosphatidyltransferase synthesizes phosphatidylglycerophosphate (PGP). Sixth, phosphatidylglycerophosphatase and protein-tyrosine phosphatase dephosphorylates PGP to form phosphatidylglycerol (PG). Last, cardiolipin synthase catalyzes the synthesis of cardiolipin by transferring a phosphatidyl group from a second CDP-diacylglycerol to PG. It requires a divalent metal cation cofactor.

References
PMID 16678169, PMID 21173190, PMID 22409430, PMID 18238778, PMID 16460752